Pyruvate metabolism in Kocuria rhizophila DC2201 DC2201 NBRC 103217
Subsystem of EMBL GEMs Kocuria rhizophila DC2201 DC2201 NBRC 103217, a genome-scale metabolic model of Kocuria rhizophila DC2201 DC2201 NBRC 103217. It holds 8 reactions and 7 genes.
The model file names no subsystems; reactions are grouped by the subsystem or pathway that their identifiers have in BiGG, VMH, KEGG or MetaCyc, so a group may be only a fragment of its pathway.

reaction | equation | compartment | EC | gene rule | PMID
Acetate kinase | Acetate + ATP <-> Acetyl phosphate + ADP | cytosol | 2.7.2.15 | WP_012397224.1 | -
Phosphotransacetylase | Acetyl-CoA + Phosphate <-> Acetyl phosphate + CoA | cytosol | 2.3.1.8 | WP_012397225.1 | -
Acetyl-CoA synthetase | Acetate + ATP + CoA -> Acetyl-CoA + AMP + Diphosphate | cytosol | 6.2.1.1 | WP_012397530.1 or WP_012398930.1 | -
Aldose reductase (acetol) | Acetol + H+ + NADPH -> (S)-Propane-1,2-diol + NADP+ | cytosol | - | - | -
(S)-Malate:(acceptor) oxidoreductase | FAD + L-Malate -> FADH2 + Oxaloacetate | cytosol | 1.1.5.4 | WP_012398084.1 | -
Pyruvate decarboxylase | H+ + Pyruvate -> Acetaldehyde + CO2 | cytosol | 4.1.1.1 | WP_012398304.1 | -
Alcohol dehydrogenase  reverse rxn  acetaldehyde   ethanol | Acetaldehyde + H+ + NADH -> Ethanol + NAD+ | cytosol | 1.1.1.71 | WP_041297312.1 | -
Alcohol dehydrogenase (ethanol) | Ethanol + NAD+ <-> Acetaldehyde + H+ + NADH | cytosol | 1.1.1.71 | WP_041297312.1 | -

Genes: WP_012397224.1, WP_012397530.1, WP_012398930.1, WP_041297312.1, WP_012398084.1, WP_012397225.1, WP_012398304.1